Polyketide sugar unit biosynthesis in Aquifex aeolicus (strain VF5)
Subsystem of Path2Models BMID000000141549, a genome-scale metabolic model of Aquifex aeolicus (strain VF5). It holds 1 reaction and 1 gene.
The model assigns no subsystems; reactions are grouped by the KEGG pathway of their KEGG reaction, so a group may be only a fragment of its pathway. Arrows are two-way because the pipeline did not curate directions.

- H(+) + diphosphate(3-) + dTDP-alpha-D-glucose ⇌ H(+) + dTTP(3-) + alpha-D-glucose 1-phosphate(2-) in the intracellular. dTTP:alpha-D-glucose-1-phosphate thymidylyltransferase (EC 2.7.7.24, 2.7.7.33), encoded by MetaCyc_GJBH_984_MONOMER.